AGORA 1.03 Enterobacter cloacae EcWSU1: Oxidative phosphorylation
Organism: Enterobacter cloacae EcWSU1
3 reactions and 5 genes.

reaction | equation | compartment | EC | gene rule | PMID
Cytochrome Cbb3 oxidase (Ubiquinol) | 4 H+ [cytosol] + 0.5 O2 [cytosol] + Ubiquinol-8 [cytosol] -> H2O [cytosol] + 4 H+ [extracellular space] + Ubiquinone-8 [cytosol] | several | - | 1045856.3.peg.920 and 1045856.3.peg.921 and 1045856.3.peg.922 and 1045856.3.peg.923 | -
Cytochrome oxidase, proton pump (Menaquinol) | 4 H+ [cytosol] + Menaquinol 8 [cytosol] + 0.5 O2 [cytosol] -> H2O [cytosol] + 4 H+ [extracellular space] + Menaquinone 8 [cytosol] | several | - | 1045856.3.peg.920 and 1045856.3.peg.921 and 1045856.3.peg.922 and 1045856.3.peg.923 | -
Inorganic Diphosphatase | H2O + Diphosphate -> H+ + 2 phosphate | cytosol | 3.6.1.1 | g.23417.CDS.460 | -

Genes: 1045856.3.peg.920, 1045856.3.peg.921, 1045856.3.peg.922, 1045856.3.peg.923, g.23417.CDS.460